Miscellaneous in Homo sapiens
Subsystem of blankName (saracardoso/Metabolic_Models), a genome-scale metabolic model of Homo sapiens. It holds 53 reactions and 68 genes.

1. MAR05407, EC 4.2.1.1
   CO2 + H2O → carbonate  (extracellular)
   Genes: CA12 or CA2 or CA9 or CA14 or CA6 or CA1 or NAE1 or CA3 or CA4 or CA7 or CA5B or CA5A or CA8 or CA13
   Evidence: PMID 10938543, 11493685, 12713833, 12747791, 14640555, 17259996, 17504134, 17826101, 7011879, 7672338 Closed in the default model.

2. MAR05409
   carbonate → H+ + HCO3-  (extracellular) Closed in the default model.

3. MAR03955, EC 4.2.1.1
   CO2 + H2O → H+ + HCO3-  (cytosol)
   Genes: CA12 or CA2 or CA9 or CA14 or CA6 or CA1 or NAE1 or CA3 or CA4 or CA7 or CA5B or CA5A or CA8 or CA13 Closed in the default model.

4. MAR08749
   H+ + HCO3- → carbonate  (cytosol) Closed in the default model.

5. MAR03984, EC 1.11.1.6
   2 H2O2 → 2 H2O + O2  (peroxisome)
   Genes: CAT or ABTB2
   Evidence: PMID 12054464, 1657986

6. MAR04201, EC 1.11.1.6, 1.11.1.7
   H2O2 + methanol → formaldehyde + 2 H2O  (cytosol)
   Genes: PRDX6 or EPX or CAT or PXDN or PXDNL or LPO
   Evidence: PMID 12054464 Closed in the default model.

7. MAR04202, EC 1.1.1.244
   methanol + NAD+ → formaldehyde + H+ + NADH  (cytosol)
   Genes: ADHFE1 or ADH6 or PTGR3 or ADH1A or ADH7 or ADH1B or ADH5 or ADH4 or ADH1C Closed in the default model.

8. MAR05127
   NH4+ → H+ + NH3  (cytosol) Closed in the default model.

9. MAR05128
   NH4+ → H+ + NH3  (extracellular) Closed in the default model.

10. MAR05363, EC 3.6.1.25
   H2O + triphosphate → H+ + Pi + PPi  (cytosol)
   Evidence: PMID 11278456

11. MAR05406, EC 4.2.1.1
   CO2 + H2O → carbonate  (cytosol)
   Genes: CA12 or CA2 or CA9 or CA14 or CA6 or CA1 or NAE1 or CA3 or CA4 or CA7 or CA5B or CA5A or CA8 or CA13
   Evidence: PMID 10938543, 11493685, 12713833, 12747791, 14640555, 17259996, 17504134, 17826101, 7011879, 7672338 Closed in the default model.

12. MAR07794
   H2O + PPi → H+ + 2 Pi  (nucleus)
   Genes: LHPP or PPA2 or PRUNE1 or PPA1

13. MAR08617
   H2O + triphosphate → H+ + Pi + PPi  (mitochondria)

14. MAR08750
   H+ + HCO3- → carbonate  (mitochondria) Closed in the default model.

15. MAR08751, EC 4.2.1.1
   CO2 + H2O → carbonate  (mitochondria)
   Genes: CA5B or CA5A Closed in the default model.

16. MAR08752, EC 1.11.1.7, 1.11.1.8, 1.11.2.2
   H2O2 + methanol → formaldehyde + 2 H2O  (lysosome)
   Genes: MPO or TPO or PRDX6 or EPX or LPO Closed in the default model.

17. Thioredoxin (Ubiquinone 10) Reductase (NADPH) (MAR01801), EC 1.8.1.9
   H+ + NADPH + ubiquinone → NADP+ + ubiquinol  (cytosol)
   Genes: TXNRD1
   Evidence: PMID 12435734, 8577704, 8999974

18. Thioredoxin (Ubiquinone 10) Reductase (NADH) (MAR01808), EC 1.8.1.9
   H+ + NADH + ubiquinone → NAD+ + ubiquinol  (cytosol)
   Genes: TXNRD1
   Evidence: PMID 12435734, 8577704, 8999974

19. Steroyl Coenzyme A, Hydrogen-Donor:Oxygen Oxidoreductase Polyunsaturated Fatty Acid Biosynthesis (MAR02126), EC 1.14.19.1
   2 ferrocytochrome B5 + 2 H+ + O2 + palmitoyl-CoA → 2 ferricytochrome B5 + 2 H2O + palmitoleoyl-CoA  (cytosol)
   Genes: SCD or SCD5
   Evidence: PMID 15907797, 17530838, 18286258

20. Steroyl Coenzyme A, Hydrogen-Donor:Oxygen Oxidoreductase Polyunsaturated Fatty Acid Biosynthesis (MAR02128), EC 1.14.19.1
   2 ferrocytochrome B5 + 2 H+ + O2 + stearoyl-CoA → 2 ferricytochrome B5 + 2 H2O + oleoyl-CoA  (cytosol)
   Genes: SCD or SCD5
   Evidence: PMID 15907797, 17530838, 18286258

21. 2-Amino-4-Hydroxy-6- (Erythro-1, 2, 3-Trihydroxypropyl) Dihydropteridine Triphosphate Phosphohydrolase (Alkaline Optimum) (MAR02186), EC 3.1.3.1
   3 H2O + 6-[(1S,2R)-1,2-dihydroxy-3-triphosphooxypropyl]-7,8-dihydropterin → dihydroneopterin + 2 H+ + 3 Pi  (extracellular)
   Genes: ALPL
   Evidence: PMID 1730777 Closed in the default model.

22. 3, 4-Dihydroxymandelaldehyde:NAD+ Oxidoreductase Tyrosine Metabolism (MAR02188), EC 1.2.1.5
   H2O + NAD+ + 3,4-dihydroxymandelaldehyde → 2 H+ + NADH + 3,4-dihydroxymandelate  (mitochondria)
   Genes: ALDH3B1 or ALDH3A1 or ALDH3B2 or ALDH1A3
   Evidence: PMID 10424772, 11958479, 3466164 Closed in the default model.

23. 3, 4-Dihydroxymandelaldehyde:NADP+ Oxidoreductase Tyrosine Metabolism (MAR02189), EC 1.2.1.5
   H2O + NADP+ + 3,4-dihydroxymandelaldehyde → 2 H+ + NADPH + 3,4-dihydroxymandelate  (mitochondria)
   Genes: ALDH3B1 or ALDH3A1 or ALDH3B2 or ALDH1A3
   Evidence: PMID 11790142, 12604221 Closed in the default model.

24. 3-Methoxy-4-Hydroxyphenylacetaldehyde:NAD+ Oxidoreductase Tyrosine Metabolism (MAR02192), EC 1.2.1.5
   H2O + NAD+ + 3-methoxy-4-hydroxyphenylacetaldehyde → 2 H+ + NADH + homovanillate  (mitochondria)
   Genes: ALDH3B1 or ALDH3A1 or ALDH3B2 or ALDH1A3
   Evidence: PMID 17379813, 18621017 Closed in the default model.

25. 3-Methoxy-4-Hydroxyphenylacetaldehyde:NADP+ Oxidoreductase Tyrosine Metabolism (MAR02195), EC 1.2.1.5
   H2O + NADP+ + 3-methoxy-4-hydroxyphenylacetaldehyde → 2 H+ + NADPH + homovanillate  (mitochondria)
   Genes: ALDH3B1 or ALDH3A1 or ALDH3B2 or ALDH1A3
   Evidence: PMID 1898068 Closed in the default model.

26. 3-Methoxy-4-Hydroxyphenylglycolaldehyde:NAD+ Oxidoreductase Tyrosine Metabolism (MAR02196), EC 1.2.1.5
   H2O + NAD+ + 3-methoxy-4-hydroxyphenylglycolaldehyde → 2 H+ + NADH + vanillylmandelate  (mitochondria)
   Genes: ALDH3B1 or ALDH3A1 or ALDH3B2 or ALDH1A3
   Evidence: PMID 17379813, 18621017 Closed in the default model.

27. 3-Methoxy-4-Hydroxyphenylglycolaldehyde:NADP+ Oxidoreductase Tyrosine Metabolism (MAR02197), EC 1.2.1.5
   H2O + NADP+ + 3-methoxy-4-hydroxyphenylglycolaldehyde → 2 H+ + NADPH + vanillylmandelate  (mitochondria)
   Genes: ALDH3B1 or ALDH3A1 or ALDH3B2 or ALDH1A3
   Evidence: PMID 17379813, 18621017 Closed in the default model.

28. Uroporphyrinogen I Carboxy-Lyase (MAR02198), EC 4.1.1.37
   4 H+ + uroporphyrinogen I ⇌ 4 CO2 + coproporphyrinogen I  (extracellular)
   Genes: UROD
   Evidence: PMID 17360334

29. Sterol O-Acyltransferase (MAR02306), EC 2.3.1.26
   cholesterol + (2E)-hexadecenoyl-CoA → cholesterol-ester-palmn + CoA  (endoplasmic reticulum)
   Genes: SOAT1 or SOAT2
   Evidence: PMID 2760547, 7822296, 9242919

30. Glycerol-3-Phosphate 1-O-Acyltransferase (MAR02308), EC 2.3.1.15
   sn-glycerol-3-phosphate + (2E)-hexadecenoyl-CoA → 1-acylglycerol-3P-palmn + CoA  (cytosol)
   Genes: GPAT3 or GPAT4
   Evidence: PMID 12573444, 17170135, 17389595

31. D-Galactosyl-N-Acetyl-D-Galactosaminyl- (N-Acetylneuraminyl)-D- Galactosyl-D-Glucosylceramide Galactohydrolase (MAR02341), EC 3.2.1.23
   H2O + GM1 → galactose + GM2  (extracellular)
   Genes: GLB1
   Evidence: PMID 12133002, 4475632, 5810070

32. Acyl-CoA Oxidase (MAR02366), EC 1.3.3.6
   butyryl-CoA + ubiquinone → crotonyl-CoA + ubiquinol  (mitochondria)
   Genes: ACOX3 or ACOX1
   Evidence: PMID 17603022, 1774065, 3597357, 6240978, 7876265

33. Long-Chain-Acyl Coenzyme A Dehydrogenase (MAR02375), EC 2.3.1.86
   gamma-linolenoyl-CoA + 4 H+ + 2 malonyl-CoA + 2 NADPH + 2 O2 → 4 CO2 + 2 CoA + dihomo-gamma-linolenoyl-CoA + 2 H2O + 2 NADP+  (endoplasmic reticulum) Closed in the default model.

34. Dihydrolipoyl Dehydrogenase (MAR02529), EC 1.8.1.4
   H+ + H2O2 + thiocyanate ⇌ H2O + hypothiocyanite  (extracellular)
   Genes: LPO
   Evidence: PMID 11013238, 9665099

35. RE0936E (MAR02639)
   H2O + beta-casomorphin ⇌ isoleucine + beta-casomorphin (1-6)  (extracellular)
   Genes: ACE2
   Evidence: PMID 10969042, 11815627

36. RE0937E (MAR02641), EC 3.1.6.2
   H2O + neocasomorphin ⇌ isoleucine + neocasomorphin (1-5)  (extracellular)
   Genes: ACE2
   Evidence: PMID 10969042, 11815627

37. RE0938E (MAR02643)
   H2O + apelin-13 ⇌ phenylalanine + apelin-(1-12)  (extracellular)
   Genes: ACE2
   Evidence: PMID 10969042, 11384769, 11815627

38. Peroxidase (MAR02647), EC 1.11.1.7
   3 H2O2 + 2 Cyanosulfurous Acid Anion → 6 H+ + 2 H2O + 2 sulfite + 2 Cyanate  (extracellular)
   Genes: LPO
   Evidence: PMID 11013238

39. 2',3'-Cyclic-Nucleotide 3'-Phosphodiesterase (MAR02958), EC 3.1.4.37
   H2O + 2,3-cyclic-UMP → H+ + 3-UMP  (extracellular)
   Genes: CNP
   Evidence: PMID 12225906 Closed in the default model.

40. Chymase (MAR03042), EC 3.4.21.39
   2 H2O + kinetensin → leucine + phenylalanine + kinetensin 1-7  (extracellular)
   Genes: CMA1
   Evidence: PMID 1800960 Closed in the default model.

41. Carboxypeptidase A (MAR03043), EC 3.4.17.1
   H2O + kinetensin → leucine + kinetensin 1-8  (extracellular)
   Genes: CPA1 or CPA2 or CPA5 or CPA6
   Evidence: PMID 1800960 Closed in the default model.

42. Carboxypeptidase A (MAR03045), EC 3.4.17.1
   H2O + neuromedin N → leucine + neuromedin N(1-4)  (extracellular)
   Genes: CPA1 or CPA2 or CPA5 or CPA6
   Evidence: PMID 1309362 Closed in the default model.

43. Peptidyl-Dipeptidase A (MAR03127), EC 3.4.15.1
   H2O + N-acetyl-seryl-aspartyl-lysyl-proline ⇌ N-acetyl-seryl-aspartate + lysyl-proline  (extracellular)
   Genes: ACE2 or ACE
   Evidence: PMID 11244003

44. Peroxidase (MAR03140), EC 1.11.1.7
   chloride + H+ + H2O2 ⇌ H2O + hypochlorite  (extracellular)
   Genes: LPO
   Evidence: PMID 10753880

45. Peroxidase (MAR03147), EC 1.11.1.7
   H+ + nitrite + hypochlorite ⇌ H2O + nitryl-chloride  (extracellular)
   Genes: LPO
   Evidence: PMID 9450756

46. Beta-Glucuronidase (MAR03162), EC 3.2.1.31
   H2O + gamma-CEHC-glucuronide ⇌ H+ + glucuronate + gamma-carboxyethyl-hydroxychroman  (extracellular)
   Genes: KL
   Evidence: PMID 10191290

47. Beta-Glucuronidase (MAR03826), EC 3.2.1.31
   H2O + alpha-CEHC-glucuronide → H+ + glucuronate + 3-carboxy-alpha-chromanol  (extracellular)
   Genes: KL
   Evidence: PMID 10191290, 10690708, 11087858, 11818531 Closed in the default model.

48. P-Cresol Sulfate Formation from P-Cresol (MAR10460)
   PAPS + P-Cresol → PAP + P-Cresol Sulfate  (cytosol)
   Genes: SULT1A1
   Evidence: PMID 19667173, 22306194 Closed in the default model.

49. Oxaloacetate Decarboxylase (MAR11430)
   H+ + OAA → CO2 + pyruvate  (cytosol) Closed in the default model.

50. Transport of De-Fuc Form of Pa6, Lysosomal (MAR12126)
   de-Fuc form of PA6 (wo peptide linkage) [cytosol] → de-Fuc form of PA6 (wo peptide linkage) [lysosome] Closed in the default model.

51. 2-Deoxyuridine 5-Diphosphate:Oxidized-Thioredoxin 2-Oxidoreductase (MAR02352), EC 1.17.4.1
   dADP + H2O + oxidized thioredoxin → ADP + thioredoxin  (mitochondria)
   Genes: (RRM2B and TXN2 and RRM1 and RRM2) or (RRM2B and TXN and RRM1 and RRM2)
   Evidence: PMID 5553404, 5671058

52. NADPH:Oxidized-Thioredoxin Oxidoreductase (MAR02358), EC 1.8.1.9
   NADP+ + thioredoxin → H+ + NADPH + oxidized thioredoxin  (mitochondria)
   Genes: TXNRD2 or TXNRD1
   Evidence: PMID 5553404, 5671058

53. 2-Deoxyuridine 5-Diphosphate:Oxidized-Thioredoxin 2-Oxidoreductase (MAR02357), EC 1.17.4.1
   dGDP + H2O + oxidized thioredoxin → GDP + thioredoxin  (mitochondria)
   Genes: (RRM2B and TXN2 and RRM1 and RRM2) or (RRM2B and TXN and RRM1 and RRM2)
   Evidence: PMID 5553404, 5671058